# Histidine metabolism - Mesorhizobium sp. ANAO-SY3R2
KEGG pathway mess00340
Organism: Mesorhizobium sp. ANAO-SY3R2 (Prokaryotes > Bacteria > Alphaproteobacteria > Mesorhizobium)
Derived from the reference map by orthology, which does not show that the pathway is active here.
Class: Metabolism > Amino acid metabolism

Histidine biosynthesis, PRPP => histidine (module M00026, complete in this genome):
(1) 5-Phospho-alpha-D-ribose 1-diphosphate <=> 1-(5-Phospho-D-ribosyl)-ATP. 1-(5-Phospho-D-ribosyl)-ATP + Diphosphate <=> ATP + 5-Phospho-alpha-D-ribose 1-diphosphate (R01071, EC 2.4.2.17). Catalysed by ATP phosphoribosyltransferase: hisG (ABSY17_19130); ATP phosphoribosyltransferase regulatory subunit: ABSY17_19135.
(2) 1-(5-Phospho-D-ribosyl)-ATP => Phosphoribosyl-AMP. 1-(5-Phospho-D-ribosyl)-ATP + H2O <=> Phosphoribosyl-AMP + Diphosphate (R04035, EC 3.6.1.31). Catalysed by phosphoribosyl-ATP pyrophosphohydrolase: ABSY17_23855.
(3) Phosphoribosyl-AMP => 5-(5-Phospho-D-ribosylaminoformimino)-1-(5-phosphoribosyl)-imidazole-4-carboxamide. Phosphoribosyl-AMP + H2O <=> 5-(5-Phospho-D-ribosylaminoformimino)-1-(5-phosphoribosyl)-imidazole-4-carboxamide (R04037, EC 3.5.4.19). Catalysed by phosphoribosyl-AMP cyclohydrolase: hisI (ABSY17_14610).
(4) 5-(5-Phospho-D-ribosylaminoformimino)-1-(5-phosphoribosyl)-imidazole-4-carboxamide <=> N-(5'-Phospho-D-1'-ribulosylformimino)-5-amino-1-(5''-phospho-D-ribosyl)-4-imidazolecarboxamide (R04640, EC 5.3.1.16). Catalysed by phosphoribosylformimino-5-aminoimidazole carboxamide ribotide isomerase: hisA (ABSY17_23865).
(5) N-(5'-Phospho-D-1'-ribulosylformimino)-5-amino-1-(5''-phospho-D-ribosyl)-4-imidazolecarboxamide => D-erythro-1-(Imidazol-4-yl)glycerol 3-phosphate. N-(5'-Phospho-D-1'-ribulosylformimino)-5-amino-1-(5''-phospho-D-ribosyl)-4-imidazolecarboxamide + L-Glutamine <=> D-erythro-1-(Imidazol-4-yl)glycerol 3-phosphate + 1-(5'-Phosphoribosyl)-5-amino-4-imidazolecarboxamide + L-Glutamate (R04558, EC 4.3.2.10). Catalysed by imidazole glycerol-phosphate synthase subunit HisF: hisF (ABSY17_23860); imidazole glycerol-phosphate synthase subunit HisH: hisH (ABSY17_23875).
(6) D-erythro-1-(Imidazol-4-yl)glycerol 3-phosphate => 3-(Imidazol-4-yl)-2-oxopropyl phosphate. D-erythro-1-(Imidazol-4-yl)glycerol 3-phosphate <=> 3-(Imidazol-4-yl)-2-oxopropyl phosphate + H2O (R03457, EC 4.2.1.19). Catalysed by imidazoleglycerol-phosphate dehydratase: hisB (ABSY17_23885).
(7) 3-(Imidazol-4-yl)-2-oxopropyl phosphate <=> L-Histidinol phosphate. L-Histidinol phosphate + 2-Oxoglutarate <=> 3-(Imidazol-4-yl)-2-oxopropyl phosphate + L-Glutamate (R03243, EC 2.6.1.9). Catalysed by histidinol-phosphate aminotransferase: hisC (ABSY17_06590), ABSY17_17930.
(8) L-Histidinol phosphate => L-Histidinol. L-Histidinol phosphate + H2O <=> L-Histidinol + Orthophosphate (R03013, EC 3.1.3.15). Catalysed by histidinol-phosphatase: ABSY17_01195, hisN (ABSY17_07730).
(9) L-Histidinol => L-Histidinal. L-Histidinol + NAD+ <=> L-Histidinal + NADH + H+ (R03012, EC 1.1.1.23). Catalysed by histidinol dehydrogenase: hisD (ABSY17_19560).
(10) L-Histidinal => L-Histidine. L-Histidinal + H2O + NAD+ <=> L-Histidine + NADH + H+ (R01163, EC 1.1.1.23). Catalysed by histidinol dehydrogenase: hisD.

Histidine degradation, histidine => N-formiminoglutamate => glutamate (module M00045, complete in this genome):
(1) L-Histidine => Urocanate. L-Histidine <=> Urocanate + Ammonia (R01168, EC 4.3.1.3). Catalysed by histidine ammonia-lyase: hutH (ABSY17_17005).
(2) Urocanate => 4-Imidazolone-5-propanoate. 4-Imidazolone-5-propanoate <=> Urocanate + H2O (R02914, EC 4.2.1.49). Catalysed by urocanate hydratase: hutU (ABSY17_16995).
(3) 4-Imidazolone-5-propanoate => N-Formimino-L-glutamate. 4-Imidazolone-5-propanoate + H2O <=> N-Formimino-L-glutamate (R02288, EC 3.5.2.7). Catalysed by imidazolonepropionase: hutI (ABSY17_17010).
(4) N-Formimino-L-glutamate => N-Formyl-L-glutamate. N-Formimino-L-glutamate + H2O <=> N-Formyl-L-glutamate + Ammonia (R02286, EC 3.5.3.13). Catalysed by formimidoylglutamate deiminase: ABSY17_17015.
(5) N-Formyl-L-glutamate => L-Glutamate. N-Formyl-L-glutamate + H2O <=> Formate + L-Glutamate (R00525, EC 3.5.1.68). Catalysed by N-formylglutamate deformylase: hutG (ABSY17_17000).

Further reactions:
- L-Glutamate + L-Cysteine => gamma-L-Glutamyl-L-cysteine. ATP + L-Glutamate + L-Cysteine <=> ADP + Orthophosphate + gamma-L-Glutamyl-L-cysteine (R00894, EC 6.3.2.2). Catalysed by glutamate---cysteine ligase: ABSY17_19225.
- Imidazole-4-acetaldehyde => Imidazole-4-acetate. Imidazole-4-acetaldehyde + NAD+ + H2O <=> Imidazole-4-acetate + NADH + H+ (R04065, EC 1.2.1.3). Catalysed by aldehyde dehydrogenase (NAD+): ABSY17_02055, ABSY17_03095, ABSY17_07050, ABSY17_07155, ABSY17_20525, ABSY17_22690.

Modules complete in this genome:
- Histidine biosynthesis, PRPP => histidine (M00026)
- Histidine degradation, histidine => N-formiminoglutamate => glutamate (M00045)
